AGORA2 Lactobacillus helveticus DSM 20075: Purine synthesis
Organism: Lactobacillus helveticus DSM 20075
11 reactions and 13 genes.
Reactions are grouped by the subsystem they have in other AGORA2 strains.

- N6-(1,2-Dicarboxyethyl)-AMP <=> AMP + Fumarate in the cytoplasm. adenylsuccinate lyase (EC 4.3.2.2), encoded by 585520.4.peg.113.
- (S)-2-[5-Amino-1-(5-phospho-D-ribosyl)imidazole-4-carboxamido]succinate <=> 5-Amino-1-(5-Phospho-D-ribosyl)imidazole-4-carboxamide + Fumarate in the cytoplasm. adenylosuccinate lyase (EC 4.3.2.2), encoded by 585520.4.peg.113.
- 10-Formyltetrahydrofolate + 5-Amino-1-(5-Phospho-D-ribosyl)imidazole-4-carboxamide <=> 5-Formamido-1-(5-phospho-D-ribosyl)imidazole-4-carboxamide + 5,6,7,8-Tetrahydrofolate in the cytoplasm. Phosphoribosylaminoimidazolecarboxamide Formyltransferase (EC 2.1.2.3), encoded by 585520.4.1221_3_12.peg.
- H2O + IMP <=> 5-Formamido-1-(5-phospho-D-ribosyl)imidazole-4-carboxamide in the cytoplasm. IMP Cyclohydrolase (EC 2.1.2.3, 3.5.4.10), encoded by 585520.4.1221_3_12.peg.
- L-glutamine + H2O + 5-Phospho-alpha-D-ribose 1-diphosphate => L-glutamate + Diphosphate + 5-Phospho-beta-D-ribosylamine in the cytoplasm. Glutamine Phosphoribosyldiphosphate Amidotransferase (EC 2.4.2.14), encoded by 585520.4.1223.peg.
- ATP + Glycine + 5-Phospho-beta-D-ribosylamine => ADP + N1-(5-Phospho-D-ribosyl)glycinamide + H+ + phosphate in the cytoplasm. phosphoribosylglycinamide synthetase (EC 6.3.4.13), encoded by 585520.4.1220.peg or 585520.4.1364.peg or 585520.4.1367.peg.
- 10-Formyltetrahydrofolate + N1-(5-Phospho-D-ribosyl)glycinamide => N2-Formyl-N1-(5-phospho-D-ribosyl)glycinamide + H+ + 5,6,7,8-Tetrahydrofolate in the cytoplasm. phosphoribosylglycinamide formyltransferase, irreversible (EC 2.1.2.2), encoded by 585520.4.1221_3_12.peg.
- ATP + N2-Formyl-N1-(5-phospho-D-ribosyl)glycinamide + L-glutamine + H2O => ADP + 2-(Formamido)-N1-(5-phospho-D-ribosyl)acetamidine + L-glutamate + H+ + phosphate in the cytoplasm. Phosphoribosylformylglycinamidine Synthase (EC 6.3.5.3), encoded by 585520.4.1224_5.peg or 585520.4.1225_6.peg or 585520.4.1226_7.peg.
- ATP + 2-(Formamido)-N1-(5-phospho-D-ribosyl)acetamidine => ADP + 5-amino-1-(5-phospho-D-ribosyl)imidazole + 2 H+ + phosphate in the cytoplasm. phosphoribosylaminoimidazole synthase (EC 6.3.3.1), encoded by 585520.4.1222_8.peg.
- 5-amino-1-(5-phospho-D-ribosyl)imidazole + ATP + Bicarbonate => 5-amino-1-(5-phospho-D-ribosyl)imidazole-4-carboxylate + ADP + H+ + phosphate in the cytoplasm. Phosphoribosylaminoimidazole carboxylase (EC 4.1.1.21), encoded by 585520.4.1228_9.peg or 585520.4.1229_22.peg.
- 5-amino-1-(5-phospho-D-ribosyl)imidazole-4-carboxylate + L-aspartate + ATP => (S)-2-[5-Amino-1-(5-phospho-D-ribosyl)imidazole-4-carboxamido]succinate + ADP + H+ + phosphate in the cytoplasm. phosphoribosylaminoimidazolesuccinocarboxamide synthase (EC 6.3.2.6), encoded by 585520.4.1227_10.peg.

Genes: 585520.4.peg.113, 585520.4.1221_3_12.peg, 585520.4.1228_9.peg, 585520.4.1229_22.peg, 585520.4.1223.peg, 585520.4.1220.peg, 585520.4.1364.peg, 585520.4.1367.peg, 585520.4.1222_8.peg, 585520.4.1227_10.peg, 585520.4.1224_5.peg, 585520.4.1225_6.peg, 585520.4.1226_7.peg